Butanoate metabolism in Neisseria meningitidis serogroup A (strain WUE 2594)
Subsystem of Path2Models BMID000000142838, a genome-scale metabolic model of Neisseria meningitidis serogroup A (strain WUE 2594). It holds 8 reactions and 13 genes.
The model assigns no subsystems; reactions are grouped by the KEGG pathway of their KEGG reaction, so a group may be only a fragment of its pathway. Arrows are two-way because the pipeline did not curate directions.

1. Succinate-semialdehyde:NAD+ oxidoreductase, EC 1.2.1.16, 1.2.1.24
   2 H(+) + NADH(2-) + succinate(2-) <=> 4-oxobutanoate + H2O + NAD(+)  (intracellular)
   Genes: NMAA_1191
   KEGG R00713

2. (R,R)-Butane-2,3-diol:NAD+ oxidoreductase, EC 1.1.1.4
   H(+) + NADH(2-) + (R)-acetoin <=> (R,R)-butane-2,3-diol + NAD(+)  (intracellular)
   Genes: NMAA_0457
   KEGG R02946

3. (R)-Acetoin:NAD+ oxidoreductase, EC 1.1.1.303, 1.1.1.4, 1.1.1.5
   H(+) + NADH(2-) + butane-2,3-dione <=> (R)-acetoin + NAD(+)  (intracellular)
   Genes: NMAA_0457
   KEGG R02855

4. Succinate-semialdehyde:NADP+ oxidoreductase, EC 1.2.1.16, 1.2.1.79
   2 H(+) + succinate(2-) + NADPH <=> 4-oxobutanoate + H2O + NADP(+)  (intracellular)
   Genes: NMAA_1191
   KEGG R00714

5. Succinate:ubiquinone oxidoreductase, EC 1.3.5.1
   succinate(2-) + Ubiquinone <=> Ubiquinol + fumarate(2-)  (intracellular)
   Genes: NMAA_0745 or NMAA_0746 or NMAA_0747 or NMAA_0748
   KEGG R02164

6. pyruvate:pyruvate acetaldehydetransferase (decarboxylating), EC 2.2.1.6, 4.1.3.18
   H(+) + 2 pyruvate <=> CO(2) + 2-acetyllactate  (intracellular)
   Genes: NMAA_1257 or NMAA_1258
   KEGG R00006, R00226

7. pyruvate:ferredoxin 2-oxidoreductase (CoA-acetylating), EC 1.2.7.-, 1.2.7.1
   H(+) + CO(2) + reduced ferredoxin + acetyl-CoA(4-) <=> CoA + oxidized ferredoxin + pyruvate  (intracellular)
   Genes: NMAA_0744 or NMAA_0753 or NMAA_1069 or NMAA_1070 or NMAA_1071
   KEGG R01196

8. Acetyl-CoA:formate C-acetyltransferase, EC 1.97.1.4, 2.3.1.54
   CoA + pyruvate <=> acetyl-CoA(4-) + formate  (intracellular)
   Genes: NMAA_0744 or NMAA_0753 or NMAA_1069 or NMAA_1070 or NMAA_1071
   KEGG R00212

Genes: NMAA_1191, NMAA_1257, NMAA_1258, NMAA_0457, NMAA_0744, NMAA_0753, NMAA_1069, NMAA_1070, NMAA_1071, NMAA_0745, NMAA_0746, NMAA_0747, NMAA_0748